Oxidative phosphorylation - Thermoanaerobacterium thermosaccharolyticum M0795
KEGG pathway tto00190
Organism: Thermoanaerobacterium thermosaccharolyticum M0795 (Prokaryotes > Bacteria > Clostridia > Thermoanaerobacterium)
Genes are placed on KEGG's reference pathway by orthology. The organism may not use every step.
Class: Metabolism > Energy metabolism

Genes
* Thethe_01019: NADH dehydrogenase, FAD-containing subunit [K03885; EC 1.6.5.9]
* Thethe_00837: proton translocating ATP synthase, F1 alpha subunit [K02111; EC 7.1.2.2, 7.2.2.1]
* Thethe_00839: ATP synthase, F1 beta subunit [K02112; EC 7.1.2.2, 7.2.2.1]
* Thethe_00838: ATP synthase, F1 gamma subunit [K02115]
* Thethe_00836: ATP synthase, F1 delta subunit [K02113]
* Thethe_00840: ATP synthase, F1 epsilon subunit [K02114]
* Thethe_00833: F0F1-type ATP synthase, alpha subunit [K02108]
* Thethe_00835: ATP synthase F0 subcomplex
* Thethe_00834: ATP synthase, F0 subunit c [K02110]
* Thethe_00261: inorganic pyrophosphatase/exopolyphosphatase [K15986; EC 3.6.1.1]

Modules complete in this genome
* F-type ATPase, prokaryotes and chloroplasts (M00157)
